Glycolysis / Gluconeogenesis in Methanocaldococcus fervens (strain DSM 4213 / JCM 157852 / AG86)
Subsystem of Path2Models BMID000000141546, a genome-scale metabolic model of Methanocaldococcus fervens (strain DSM 4213 / JCM 157852 / AG86). It holds 34 reactions and 44 genes.
The model assigns no subsystems; reactions are grouped by the KEGG pathway of their KEGG reaction, so a group may be only a fragment of its pathway. Arrows are two-way because the pipeline did not curate directions.

1. D-fructose-1,6-bisphosphate D-glyceraldehyde-3-phosphate-lyase (glycerone-phosphate-forming) (MNXR2184_i), EC 4.1.2.13
   D-fructofuranose 1,6-bisphosphate(4-) <-> D-glyceraldehyde 3-phosphate + glycerone phosphate  (intracellular)
   Genes: fbp [Mefer_0560] or MEFER_RS03310 [Mefer_0658] or MEFER_RS06040 [Mefer_1187] or MetaCyc_GHUI_672_MONOMER or MetaCyc_GHUI_1228_MONOMER

2. D-glyceraldehyde-3-phosphate aldose-ketose-isomerase (MNXR5115_i), EC 5.3.1.1
   glycerone phosphate <-> D-glyceraldehyde 3-phosphate  (intracellular)
   Genes: tpiA [Mefer_1530] or MetaCyc_GHUI_1575_MONOMER

3. D-glyceraldehyde-3-phosphate:NAD+ oxidoreductase (phosphorylating) (MNXR2549_i), EC 1.2.1.12, 1.2.1.13, 1.2.1.59
   H(+) + NADH(2-) + 3-phosphonato-D-glyceroyl phosphate(4-) <-> D-glyceraldehyde 3-phosphate + NAD(+) + phosphate  (intracellular)
   Genes: MEFER_RS04065 [Mefer_0809]

4. D-glyceraldehyde-3-phosphate:NADP+ oxidoreductase (phosphorylating) (MNXR2550_i), EC 1.2.1.13, 1.2.1.59
   H(+) + 3-phosphonato-D-glyceroyl phosphate(4-) + NADPH <-> NADP(+) + D-glyceraldehyde 3-phosphate + phosphate  (intracellular)
   Genes: MEFER_RS04065 [Mefer_0809] or MetaCyc_GHUI_824_MONOMER

5. D-glyceraldehyde-3-phosphate:ferredoxin oxidoreductase (MNXR8399_i), EC 1.2.7.5, 1.2.7.6
   2 H(+) + 3-phospho-D-glycerate + 2 reduced ferredoxin <-> 2 oxidized ferredoxin + H2O + D-glyceraldehyde 3-phosphate  (intracellular)
   Genes: MEFER_RS01155 [Mefer_0232]

6. D-glyceraldehyde 3-phosphate:NADP+ oxidoreductase (MNXR6972_i), EC 1.2.1.9
   H2O + NADP(+) + D-glyceraldehyde 3-phosphate <-> 2 H(+) + 3-phospho-D-glycerate + NADPH  (intracellular)
   Genes: MEFER_RS01155 [Mefer_0232]

7. 2-Phospho-D-glycerate 2,3-phosphomutase (MNXR4195_i), EC 5.4.2.1, 5.4.2.4
   3-phospho-D-glycerate <-> 2-phospho-D-glycerate  (intracellular)
   Genes: MEFER_RS07630 [Mefer_1510] or MetaCyc_GHUI_1555_MONOMER

8. 2-phospho-D-glycerate hydro-lyase (phosphoenolpyruvate-forming) (MNXR1898_i), EC 4.2.1.11
   H2O + phosphoenolpyruvate <-> 2-phospho-D-glycerate  (intracellular)
   Genes: eno [Mefer_0447] or MetaCyc_GHUI_456_MONOMER

9. ATP:3-phospho-D-glycerate 1-phosphotransferase (MNXR4189_i), EC 2.7.2.3
   3-phosphonato-D-glyceroyl phosphate(4-) + ADP <-> 3-phospho-D-glycerate + ATP  (intracellular)
   Genes: MEFER_RS01275 [Mefer_0256] or MetaCyc_GHUI_259_MONOMER

10. pyruvate:ferredoxin 2-oxidoreductase (CoA-acetylating) (MNXR56605_i), EC 1.2.7.-, 1.2.7.1
   H(+) + CO(2) + reduced ferredoxin + acetyl-CoA(4-) <-> CoA + oxidized ferredoxin + pyruvate  (intracellular)
   Genes: porB [Mefer_0883] or porA [Mefer_0884] or porD [Mefer_0885] or MEFER_RS04505 [Mefer_0886] or MEFER_RS01225 [Mefer_0246] or MetaCyc_GHUI_910_MONOMER or MetaCyc_GHUI_912_MONOMER or MetaCyc_GHUI_913_MONOMER

11. ATP:pyruvate 2-O-phosphotransferase (MNXR4545_i), EC 2.7.1.40
   pyruvate + ATP <-> H(+) + ADP + phosphoenolpyruvate  (intracellular)
   Genes: pyk [Mefer_0345] or MEFER_RS00125 [Mefer_0026] or ppsA [Mefer_0788] or MetaCyc_GHUI_350_MONOMER

12. pyruvate:thiamin diphosphate acetaldehydetransferase (decarboxylating) (MNXR59103_i), EC 1.2.4.1, 2.2.1.6, 4.1.1.1
   H(+) + H(+) + pyruvate + Thiamine diphosphate <-> CO(2) + 2-Hydroxyethyl-ThPP  (intracellular)
   Genes: MEFER_RS00680 [Mefer_0138] or ilvN [Mefer_0195] or MEFER_RS04855 [Mefer_0954] or MEFER_RS01225 [Mefer_0246] or porB [Mefer_0883] or porA [Mefer_0884] or porD [Mefer_0885] or MEFER_RS04505 [Mefer_0886]

13. R03270 (MNXR59470_i), EC 1.2.4.1
   H(+) + [Dihydrolipoyllysine-residue acetyltransferase] S-acetyldihydrolipoyllysine + Thiamine diphosphate <-> 2-Hydroxyethyl-ThPP + Enzyme N6-(lipoyl)lysine  (intracellular)
   Genes: MEFER_RS01225 [Mefer_0246] or porB [Mefer_0883] or porA [Mefer_0884] or porD [Mefer_0885] or MEFER_RS04505 [Mefer_0886]

14. enzyme N6-(dihydrolipoyl)lysine:NAD+ oxidoreductase (MNXR60456_i), EC 1.8.1.4
   H(+) + NADH(2-) + Enzyme N6-(lipoyl)lysine <-> dihydrolipoylprotein + NAD(+)  (intracellular)
   Genes: MEFER_RS01225 [Mefer_0246] or MEFER_RS00685 [Mefer_0139] or MEFER_RS02515 [Mefer_0499] or MEFER_RS03935 [Mefer_0782] or MEFER_RS03940 [Mefer_0783] or porB [Mefer_0883] or porA [Mefer_0884] or porD [Mefer_0885] or MEFER_RS04505 [Mefer_0886]

15. acetyl-CoA:enzyme N6-(dihydrolipoyl)lysine S-acetyltransferase (MNXR15075_i), EC 2.3.1.12
   dihydrolipoylprotein + acetyl-CoA(4-) <-> CoA + [Dihydrolipoyllysine-residue acetyltransferase] S-acetyldihydrolipoyllysine  (intracellular)
   Genes: MEFER_RS01225 [Mefer_0246] or porB [Mefer_0883] or porA [Mefer_0884] or porD [Mefer_0885] or MEFER_RS04505 [Mefer_0886]

16. Acetaldehyde:NAD+ oxidoreductase (MNXR657_i), EC 1.17.1.4, 1.2.1.18, 1.2.1.19, 1.2.1.21, 1.2.1.22, 1.2.1.24, 1.2.1.28, 1.2.1.3, 1.2.1.31, 1.2.1.32, 1.2.1.36, 1.2.1.39, 1.2.1.41, 1.2.1.46, 1.2.1.47, 1.2.1.48, 1.2.1.5, 1.2.1.69, 1.2.1.8, 1.5.1.12
   H2O + acetaldehyde + NAD(+) <-> 2 H(+) + NADH(2-) + acetate  (intracellular)
   Genes: MetaCyc_GHUI_1359_MONOMER

17. Acetate:CoA ligase (AMP-forming) (MNXR453_i), EC 6.2.1.1
   diphosphate(3-) + AMP + acetyl-CoA(4-) <-> CoA + acetate + ATP  (intracellular)
   Genes: acs [Mefer_0312] or MetaCyc_GHUI_317_MONOMER or MetaCyc_GHUI_1418_MONOMER

18. Acetate:CoA ligase (ADP-forming) (MNXR9724_i), EC 6.2.1.13
   CoA + acetate + ATP <-> acetyl-CoA(4-) + ADP + phosphate  (intracellular)
   Genes: acs [Mefer_0312] or MetaCyc_GHUI_1418_MONOMER

19. ethanol:NAD+ oxidoreductase (MNXR648_i), EC 1.1.1.1, 1.1.1.6, 1.1.1.71, 1.1.1.78
   H(+) + NADH(2-) + acetaldehyde <-> ethanol + NAD(+)  (intracellular)

20. D-Fructose-1,6-bisphosphate 1-phosphohydrolase (MNXR39683_i), EC 3.1.3.11
   H2O + D-fructofuranose 1,6-bisphosphate(4-) <-> beta-D-fructofuranose 6-phosphate(2-) + phosphate  (intracellular)
   Genes: fbp [Mefer_0560] or pfkC [Mefer_1517]

21. alpha-D-Glucose 6-phosphate ketol-isomerase (MNXR35757_i), EC 5.3.1.9
   beta-D-fructofuranose 6-phosphate(2-) <-> alpha-D-glucose 6-phosphate(2-)  (intracellular)
   Genes: pgi [Mefer_1516] or MetaCyc_GHUI_1561_MONOMER

22. alpha-D-Glucose 6-phosphate ketol-isomerase (MNXR6501_i), EC 5.1.3.15, 5.3.1.9
   alpha-D-glucose 6-phosphate(2-) <-> beta-D-glucose 6-phosphate(2-)  (intracellular)
   Genes: pgi [Mefer_1516]

23. D-glucose-6-phosphate aldose-ketose-isomerase (MNXR31472_i), EC 5.3.1.9
   beta-D-fructofuranose 6-phosphate(2-) <-> beta-D-glucose 6-phosphate(2-)  (intracellular)
   Genes: pgi [Mefer_1516] or MetaCyc_GHUI_1561_MONOMER

24. ADP:D-glucose 6-phosphotransferase (MNXR18585_i), EC 2.7.1.147
   H(+) + AMP + beta-D-glucose 6-phosphate(2-) <-> beta-D-glucose + ADP  (intracellular)
   Genes: pfkC [Mefer_1517] or MetaCyc_GHUI_1562_MONOMER

25. ATP:beta-D-glucose 6-phosphotransferase (MNXR5673_i), EC 2.7.1.1, 2.7.1.2
   H(+) + beta-D-glucose 6-phosphate(2-) + ADP <-> beta-D-glucose + ATP  (intracellular)
   Genes: pfkC [Mefer_1517]

26. Polyphosphate:D-glucose 6-phosphotransferase (MNXR14975_i), EC 2.7.1.63
   beta-D-glucose + an oligophosphate <-> an oligophosphate + beta-D-glucose 6-phosphate(2-)  (intracellular)
   Genes: pfkC [Mefer_1517]

27. Polyphosphate:D-glucose 6-phosphotransferase (MNXR14977_i), EC 2.7.1.63
   an oligophosphate + alpha-D-glucose <-> an oligophosphate + alpha-D-glucose 6-phosphate(2-)  (intracellular)
   Genes: pfkC [Mefer_1517]

28. ADP:D-glucose 6-phosphotransferase (MNXR18584_i), EC 2.7.1.147
   H(+) + AMP + alpha-D-glucose 6-phosphate(2-) <-> ADP + alpha-D-glucose  (intracellular)
   Genes: pfkC [Mefer_1517]

29. ATP:alpha-D-glucose 6-phosphotransferase (MNXR14890_i), EC 2.7.1.1, 2.7.1.2
   H(+) + alpha-D-glucose 6-phosphate(2-) + ADP <-> ATP + alpha-D-glucose  (intracellular)
   Genes: pfkC [Mefer_1517]

30. alpha-D-Glucose 6-phosphate phosphohydrolase (MNXR14892_i), EC 3.1.3.9
   H2O + alpha-D-glucose 6-phosphate(2-) <-> phosphate + alpha-D-glucose  (intracellular)
   Genes: pfkC [Mefer_1517]

31. D-glucose 1-epimerase (MNXR6549_i), EC 5.1.3.3
   beta-D-glucose <-> alpha-D-glucose  (intracellular)

32. alpha-D-Glucose 1-phosphate 1,6-phosphomutase (MNXR34277_i), EC 5.4.2.10, 5.4.2.2, 5.4.2.5, 5.4.2.6, 5.4.2.8
   alpha-D-glucose 6-phosphate(2-) <-> alpha-D-glucose 1-phosphate(2-)  (intracellular)
   Genes: MetaCyc_GHUI_1229_MONOMER

33. ADP:D-fructose-6-phosphate 1-phosphotransferase (MNXR39702_i), EC 2.7.1.146
   H(+) + AMP + D-fructofuranose 1,6-bisphosphate(4-) <-> ADP + beta-D-fructofuranose 6-phosphate(2-)  (intracellular)
   Genes: pfkC [Mefer_1517] or fbp [Mefer_0560] or MetaCyc_GHUI_1562_MONOMER

34. ATP:D-fructose-6-phosphate 1-phosphotransferase (MNXR39694_i), EC 2.7.1.11
   H(+) + D-fructofuranose 1,6-bisphosphate(4-) + ADP <-> ATP + beta-D-fructofuranose 6-phosphate(2-)  (intracellular)
   Genes: fbp [Mefer_0560] or pfkC [Mefer_1517]

Genes: fbp, MEFER_RS03310, MEFER_RS06040, MetaCyc_GHUI_672_MONOMER, MetaCyc_GHUI_1228_MONOMER, pyk, MEFER_RS00125, ppsA, MetaCyc_GHUI_350_MONOMER, eno, MetaCyc_GHUI_456_MONOMER, MEFER_RS07630, MetaCyc_GHUI_1555_MONOMER, tpiA, MetaCyc_GHUI_1575_MONOMER, pfkC, pgi, MetaCyc_GHUI_1561_MONOMER, MEFER_RS01225, MEFER_RS00685, MEFER_RS02515, MEFER_RS03935, MEFER_RS03940, porB, porA, porD, MEFER_RS04505, MEFER_RS01275, MetaCyc_GHUI_259_MONOMER, MEFER_RS04065, MetaCyc_GHUI_824_MONOMER, MEFER_RS01155, MetaCyc_GHUI_910_MONOMER, MetaCyc_GHUI_912_MONOMER, MetaCyc_GHUI_913_MONOMER, acs, MetaCyc_GHUI_317_MONOMER, MetaCyc_GHUI_1418_MONOMER, MetaCyc_GHUI_1562_MONOMER, MEFER_RS00680, ilvN, MEFER_RS04855, MetaCyc_GHUI_1359_MONOMER, MetaCyc_GHUI_1229_MONOMER